NAD metabolism in Escherichia coli Envira 10 1
Subsystem of AGORA2 Escherichia coli Envira 10 1, a genome-scale metabolic model of Escherichia coli Envira 10 1, version 2.01. It holds 19 reactions and 25 genes.

reaction | equation | compartment | EC | gene rule | PMID
L-aspartate oxidase | L-aspartate + Water + O2 -> Hydrogen peroxide + Ammonium + Oxaloacetate | cytosol | 1.4.3.16 | WP_001094498.1 or ECENVIRA101_RS17300 | -
L-aspartate oxidase | L-aspartate + Fumarate -> proton + Iminoaspartate + Succinate | cytosol | 1.4.3.16 | - | -
quinolinate synthase | Dihydroxyacetone phosphate + Iminoaspartate -> 2 Water + hydrogenphosphate + quinolinate(2-) | cytosol | 4.1.99.- | 1115998.3.1170.peg | -
Nicotinate-Nucleotide Diphosphorylase (Carboxylating) | 2 proton + 5-Phospho-alpha-D-ribose 1-diphosphate + quinolinate(2-) -> Carbon dioxide + Nicotinate D-ribonucleotide + Diphosphate | cytosol | 2.4.2.19 | 1115998.3.571.peg | -
Nicotinate-Nucleotide Adenylyltransferase | ATP + proton + Nicotinate D-ribonucleotide -> Deamino-NAD+ + Diphosphate | cytosol | 2.7.7.1, 2.7.7.18 | 1115998.3.2186_4.peg | -
NAD synthase (nh3) | ATP + Deamino-NAD+ + Ammonium -> AMP + proton + Nicotinamide adenine dinucleotide + Diphosphate | cytosol | 6.3.1.5, 6.3.5.1 | 1115998.3.2579.peg | -
NAD Synthase (Glutamine-Hydrolysing) | ATP + Deamino-NAD+ + L-glutamine + Water -> AMP + L-glutamate + proton + Nicotinamide adenine dinucleotide + Diphosphate | cytosol | 6.3.5.1 | WP_000970133.1 | -
Nicotinate-nucleotide dimethylbenzimidazole phosphoribosyltransferase | 5,6-Dimethylbenzimidazole + Nicotinate D-ribonucleotide -> N1-(5-Phospho-alpha-D-ribosyl)-5,6-dimethylbenzimidazole + proton + Nicotinate | cytosol | 2.4.2.21 | WP_001193784.1 or ECENVIRA101_RS14200 | -
NAPRTase | proton + Nicotinate + 5-Phospho-alpha-D-ribose 1-diphosphate -> Nicotinate D-ribonucleotide + Diphosphate | cytosol | 2.4.2.11 | WP_001297200.1 or ECENVIRA101_RS07055 | -
Nicotinate D-Ribonucleotide Phosphohydrolase | Water + Nicotinate D-ribonucleotide -> Nicotinate D-ribonucleoside + hydrogenphosphate | cytosol | 3.1.3.-, 3.1.3.5 | ECENVIRA101_RS05400 | -
nucleotide phosphatase | proton + Nicotinate + alpha-D-Ribose 1-phosphate <-> Nicotinate D-ribonucleoside + hydrogenphosphate | cytosol | 2.4.2.1 | ECENVIRA101_RS02105 or WP_000224877.1 | -
L-aspartate oxidase | L-aspartate + O2 -> Hydrogen peroxide + proton + Iminoaspartate | cytosol | 1.4.3.16 | 1115998.3.3469.peg | -
NAD Kinase | ATP + Nicotinamide adenine dinucleotide -> ADP + proton + Nicotinamide adenine dinucleotide phosphate | cytosol | 2.7.1.23 | ECENVIRA101_RS17525 | -
NAD kinase (dTTP) | dTTP + Nicotinamide adenine dinucleotide -> dTDP + proton + Nicotinamide adenine dinucleotide phosphate | cytosol | 2.7.1.23 | ECENVIRA101_RS17525 | -
nicotinamide-nucleotide adenylyltransferase | ATP + proton + NMN -> Nicotinamide adenine dinucleotide + Diphosphate | cytosol | 2.7.7.1, 2.7.7.18 | ECENVIRA101_RS02135 or ECENVIRA101_RS10840 | -
NMN phosphatase | ADP + proton + NMN -> ATP + N-Ribosylnicotinamide | cytosol | 3.1.3.2 | ECENVIRA101_RS02135 or ECENVIRA101_RS02330 | -
Purine-Nucleoside Phosphorylase | hydrogenphosphate + N-Ribosylnicotinamide <-> proton + Nicotinamide + alpha-D-Ribose 1-phosphate | cytosol | 2.4.2.-, 2.4.2.1 | ECENVIRA101_RS02105 or WP_000224877.1 | -
nicotinamidase | Water + Nicotinamide -> Nicotinate + Ammonium | cytosol | 3.5.1.19 | ECENVIRA101_RS13000 | -
NAD(P) transhydrogenase (B-specific) | Nicotinamide adenine dinucleotide + Nicotinamide adenine dinucleotide phosphate - reduced <-> Nicotinamide adenine dinucleotide - reduced + Nicotinamide adenine dinucleotide phosphate | cytosol | 1.6.1.1 | (WP_001120810.1 or ECENVIRA101_RS11290) or ECENVIRA101_RS12120 or (WP_000014036.1 or ECENVIRA101_RS12115) | -